Membrane Lipid Metabolism in an organism or community that the file does not name
Subsystem of bin_31_metaspades (gzampieri/coco_paper), a genome-scale metabolic model of an organism or community that the file does not name. It holds 29 reactions and 13 genes.
The model file names no subsystems; reactions are grouped by the subsystem or pathway that their identifiers have in BiGG, VMH, KEGG or MetaCyc, so a group may be only a fragment of its pathway.

- Acetyl-CoA + ATP + Bicarbonate → ADP + H+ + Malonyl-CoA + Phosphate in the cytosol. Acetyl-CoA carboxylase (EC 6.4.1.2), encoded by bin_31_metaspades__93_6 or (bin_31_metaspades__45_5 and bin_31_metaspades__45_6) or (bin_31_metaspades__45_5 and bin_31_metaspades__4_59) or (bin_31_metaspades__45_5 and bin_31_metaspades__45_6 and bin_31_metaspades__4_59) or (bin_31_metaspades__45_5 and bin_31_metaspades__45_6 and bin_31_metaspades__4_60) or (bin_31_metaspades__148_2 and bin_31_metaspades__45_5 and bin_31_metaspades__45_6 and bin_31_metaspades__4_59) or (bin_31_metaspades__45_5 and bin_31_metaspades__45_6 and bin_31_metaspades__4_59 and bin_31_metaspades__4_60).
- Acyl carrier protein + Malonyl-CoA ⇌ Coenzyme A + Malonyl-[acyl-carrier protein] in the cytosol. Malonyl-CoA-ACP transacylase (EC 2.3.1.86), encoded by bin_31_metaspades__49_2 or (bin_31_metaspades__49_2 and bin_31_metaspades__49_4).
- Acetoacetyl-ACP + 14 H+ + 4 Malonyl-[acyl-carrier protein] + 10 Nicotinamide adenine dinucleotide phosphate - reduced → 4 Acyl carrier protein + 4 CO2 + Dodecanoyl-ACP (n-C12:0ACP) + 5 H2O + 10 Nicotinamide adenine dinucleotide phosphate in the cytosol. Fatty acid biosynthesis (n-C12:0), encoded by bin_31_metaspades__49_5.
- Acyl carrier protein + Acetyl-CoA ⇌ Acetyl-ACP + Coenzyme A in the cytosol. Acetyl-CoA ACP transacylase (EC 2.3.1.86), encoded by bin_31_metaspades__49_1 or bin_31_metaspades__49_4 or bin_31_metaspades__49_5.
- Acetyl-ACP + H+ + Malonyl-[acyl-carrier protein] → Acyl carrier protein + Acetoacetyl-ACP + CO2 in the cytosol. Beta-ketoacyl-ACP synthase (EC 2.3.1.86), encoded by bin_31_metaspades__49_1 or bin_31_metaspades__49_5.
- Acetoacetyl-ACP + 17 H+ + 5 Malonyl-[acyl-carrier protein] + 12 Nicotinamide adenine dinucleotide phosphate - reduced → 5 Acyl carrier protein + 5 CO2 + 6 H2O + Myristoyl-ACP (n-C14:0ACP) + 12 Nicotinamide adenine dinucleotide phosphate in the cytosol. Fatty acid biosynthesis (n-C14:0), encoded by bin_31_metaspades__49_5.
- Acetoacetyl-ACP + 20 H+ + 6 Malonyl-[acyl-carrier protein] + 14 Nicotinamide adenine dinucleotide phosphate - reduced → 6 Acyl carrier protein + 6 CO2 + 7 H2O + 14 Nicotinamide adenine dinucleotide phosphate + Palmitoyl-ACP (n-C16:0ACP) in the cytosol. Fatty acid biosynthesis (n-C16:0), encoded by bin_31_metaspades__49_5.
- Acetoacetyl-ACP + 22 H+ + 7 Malonyl-[acyl-carrier protein] + 15 Nicotinamide adenine dinucleotide phosphate - reduced → 7 Acyl carrier protein + 7 CO2 + 8 H2O + 15 Nicotinamide adenine dinucleotide phosphate + Cis-octadec-11-enoyl-[acyl-carrier protein] (n-C18:1) in the cytosol. Fatty acid biosynthesis (n-C18:1), encoded by bin_31_metaspades__49_5.
- Dodecanoyl-ACP (n-C12:0ACP) + 2 H+ + Malonyl-[acyl-carrier protein] + Nicotinamide adenine dinucleotide phosphate - reduced → (R)-3-Hydroxytetradecanoyl-[acyl-carrier protein] + Acyl carrier protein + CO2 + Nicotinamide adenine dinucleotide phosphate in the cytosol. 3-hydroxy-myristoyl-ACP synthesis, encoded by bin_31_metaspades__49_5 or (bin_31_metaspades__49_3 and bin_31_metaspades__49_5).
- Acetyl-CoA + H+ + Malonyl-[acyl-carrier protein] → Acetoacetyl-ACP + CO2 + Coenzyme A in the cytosol. Beta-ketoacyl-ACP synthase (2) (EC 2.3.1.180), encoded by bin_31_metaspades__49_1 or bin_31_metaspades__49_5.
- H+ + Malonyl-[acyl-carrier protein] → Acetyl-ACP + CO2 in the cytosol. Malonyl-ACP decarboxylase (EC 4.1.1.87), encoded by bin_31_metaspades__49_1 or bin_31_metaspades__49_5.
- Flavin adenine dinucleotide oxidized + Tetradecanoyl-CoA (n-C14:0CoA) ⇌ Flavin adenine dinucleotide reduced + Trans-Tetradec-2-enoyl-CoA in the cytosol. Acyl-CoA dehydrogenase (tetradecanoyl-CoA) (EC 1.3.99.3), no gene assigned.
- Tetradecenoyl-CoA (n-C14:1CoA) ⇌ Trans-Tetradec-2-enoyl-CoA in the cytosol. 3-cis-2-trans-enoyl-CoA isomerase (EC 5.3.3.8), encoded by bin_31_metaspades__100_2 or bin_31_metaspades__17_20.
- Hexadecenoyl-CoA (n-C16:1CoA) ⇌ Trans-Hexadec-2-enoyl-CoA in the cytosol. 3-cis-2-trans-enoyl-CoA isomerase (EC 5.3.3.8), encoded by bin_31_metaspades__100_2 or bin_31_metaspades__17_20.
- Octadecenoyl-CoA (n-C18:1CoA) ⇌ Trans-Octadec-2-enoyl-CoA in the cytosol. 3-cis-2-trans-enoyl-CoA isomerase (EC 5.3.3.8), encoded by bin_31_metaspades__100_2 or bin_31_metaspades__17_20.
- Acetoacetyl-CoA + H+ + Nicotinamide adenine dinucleotide - reduced ⇌ (S)-3-Hydroxybutanoyl-CoA + Nicotinamide adenine dinucleotide in the cytosol. 3-hydroxyacyl-CoA dehydrogenase (acetoacetyl-CoA) (EC 1.1.1.35), no gene assigned.
- (S)-3-Hydroxybutanoyl-CoA + Nicotinamide adenine dinucleotide → Acetoacetyl-CoA + H+ + Nicotinamide adenine dinucleotide - reduced in the cytosol. 3-hydroxyacyl-CoA dehydrogenase (acetoacetyl-CoA) (EC 1.1.1.35), encoded by bin_31_metaspades__100_2 or bin_31_metaspades__17_20.
- 3-Oxohexanoyl-CoA + H+ + Nicotinamide adenine dinucleotide - reduced ⇌ (S)-3-Hydroxyhexanoyl-CoA + Nicotinamide adenine dinucleotide in the cytosol. 3-hydroxyacyl-CoA dehydrogenase (3-oxohexanoyl-CoA) (EC 1.1.1.35), no gene assigned.
- (S)-3-Hydroxyhexanoyl-CoA + Nicotinamide adenine dinucleotide → 3-Oxohexanoyl-CoA + H+ + Nicotinamide adenine dinucleotide - reduced in the cytosol. 3-hydroxyacyl-CoA dehydrogenase (3-oxohexanoyl-CoA) (EC 1.1.1.35), encoded by bin_31_metaspades__100_2 or bin_31_metaspades__17_20.
- 3-Oxooctanoyl-CoA + H+ + Nicotinamide adenine dinucleotide - reduced ⇌ (S)-3-Hydroxyoctanoyl-CoA + Nicotinamide adenine dinucleotide in the cytosol. 3-hydroxyacyl-CoA dehydrogenase (3-oxooctanoyl-CoA) (EC 1.1.1.35), no gene assigned.
- (S)-3-Hydroxyoctanoyl-CoA + Nicotinamide adenine dinucleotide → 3-Oxooctanoyl-CoA + H+ + Nicotinamide adenine dinucleotide - reduced in the cytosol. 3-hydroxyacyl-CoA dehydrogenase (3-oxooctanoyl-CoA) (EC 1.1.1.35), encoded by bin_31_metaspades__100_2 or bin_31_metaspades__17_20.
- 3-Oxodecanoyl-CoA + H+ + Nicotinamide adenine dinucleotide - reduced ⇌ (S)-3-Hydroxydecanoyl-CoA + Nicotinamide adenine dinucleotide in the cytosol. 3-hydroxyacyl-CoA dehydrogenase (3-oxodecanoyl-CoA) (EC 1.1.1.35), no gene assigned.
- (S)-3-Hydroxydecanoyl-CoA + Nicotinamide adenine dinucleotide → 3-Oxodecanoyl-CoA + H+ + Nicotinamide adenine dinucleotide - reduced in the cytosol. 3-hydroxyacyl-CoA dehydrogenase (3-oxodecanoyl-CoA) (EC 1.1.1.35), encoded by bin_31_metaspades__100_2 or bin_31_metaspades__17_20.
- 3-Oxododecanoyl-CoA + H+ + Nicotinamide adenine dinucleotide - reduced ⇌ (S)-3-Hydroxydodecanoyl-CoA + Nicotinamide adenine dinucleotide in the cytosol. 3-hydroxyacyl-CoA dehydrogenase (3-oxododecanoyl-CoA) (EC 1.1.1.35), no gene assigned.
- (S)-3-Hydroxydodecanoyl-CoA + Nicotinamide adenine dinucleotide → 3-Oxododecanoyl-CoA + H+ + Nicotinamide adenine dinucleotide - reduced in the cytosol. 3-hydroxyacyl-CoA dehydrogenase (3-oxododecanoyl-CoA) (EC 1.1.1.35), encoded by bin_31_metaspades__100_2 or bin_31_metaspades__17_20.
- 3-Oxohexadecanoyl-CoA + H+ + Nicotinamide adenine dinucleotide - reduced ⇌ (S)-3-Hydroxyhexadecanoyl-CoA + Nicotinamide adenine dinucleotide in the cytosol. 3-hydroxyacyl-CoA dehydrogenase (3-oxohexadecanoyl-CoA) (EC 1.1.1.35), no gene assigned.
- (S)-3-Hydroxyhexadecanoyl-CoA + Nicotinamide adenine dinucleotide → 3-Oxohexadecanoyl-CoA + H+ + Nicotinamide adenine dinucleotide - reduced in the cytosol. 3-hydroxyacyl-CoA dehydrogenase (3-oxohexadecanoyl-CoA) (EC 1.1.1.35), encoded by bin_31_metaspades__100_2 or bin_31_metaspades__17_20.
- 3-Oxooctadecanoyl-CoA + H+ + Nicotinamide adenine dinucleotide - reduced ⇌ (S)-3-Hydroxyoctadecanoyl-CoA + Nicotinamide adenine dinucleotide in the cytosol. 3-hydroxyacyl-CoA dehydrogenase (3-oxooctadecanoyl-CoA), peroxisomal (EC 1.1.1.35), no gene assigned.
- (S)-3-Hydroxyoctadecanoyl-CoA + Nicotinamide adenine dinucleotide → 3-Oxooctadecanoyl-CoA + H+ + Nicotinamide adenine dinucleotide - reduced in the cytosol. 3-hydroxyacyl-CoA dehydrogenase (3-oxooctadecanoyl-CoA) (EC 1.1.1.35), encoded by bin_31_metaspades__100_2 or bin_31_metaspades__17_20.